Generated by homology with MetaCyc database (JunGeng/Microbiota-D3): superpathway of fermentation (Chlamydomonas reinhardtii)
Organism: Collinsella aerofaciens ATCC 25986
4 reactions and 8 genes.

- acetate + ATP <=> acetyl phosphate + ADP in the system. acetate kinase (EC 2.7.2.1), encoded by GXM19_RS00920 [WP_006234303.1] or GXM19_RS00915 [WP_006234305.1].
- acetyl-CoA + phosphate <=> acetyl phosphate + coenzyme A in the system. phosphate acetyltransferase;phosphotransacetylase (EC 2.3.1.8), encoded by pta [WP_006234296.1].
- H2 + 2 Oxidized-ferredoxins <=> 2 H+ + 2 Reduced-ferredoxins in the system. Fe hydrogenase;Ech hydrogenase (EC 1.12.7.2), encoded by GXM19_RS01725 [WP_006234110.1] or GXM19_RS08260 [WP_006235754.1] or GXM19_RS08245 [WP_006235757.1] or WP_115596228.1.
- acetyl-CoA + formate <=> coenzyme A + pyruvate in the system. pyruvate formate-lyase;pyruvate formate lyase (EC 2.3.1.54), encoded by grcA3 [WP_006234861.1].